Mannan Metabolism in an organism or community that the file does not name
Subsystem of JB_bin_11_pep (JianfengLiu1/Biohydrogen_GEMs_iMeta), a genome-scale metabolic model of an organism or community that the file does not name. It holds 3 reactions and 1 gene.
The model file names no subsystems; reactions are grouped by the subsystem or pathway that their identifiers have in BiGG, VMH, KEGG or MetaCyc, so a group may be only a fragment of its pathway.

1. Mannase
   H2O + Mannotetraose -> D-Mannose + Mannotriose (beta-1,4)  (cytosol)
   Genes: JB_bin_11_GM000218
   MetaNetX MNXR101388

2. Mannase
   H2O + Mannotriose (beta-1,4) -> D-Mannose + Mannobiose (beta-1,4)  (cytosol)
   Genes: JB_bin_11_GM000218
   MetaNetX MNXR101387

3. Mannase
   H2O + Mannobiose (beta-1,4) -> 2 D-Mannose  (cytosol)
   Genes: JB_bin_11_GM000218
   MetaNetX MNXR101386